Carbon metabolism - Pseudoalteromonas nigrifaciens
KEGG pathway png01200
Organism: Pseudoalteromonas nigrifaciens (Prokaryotes > Bacteria > other Gammaproteobacteria > Pseudoalteromonas)
The steps and any description are KEGG's general ones. This genome's genes are matched to them by orthology.
Class: Pathway map

Carbon metabolism is the most basic aspect of life. This map presents an overall view of central carbon metabolism, where the number of carbons is shown for each compound denoted by a circle, excluding a cofactor (CoA, CoM, THF, or THMPT) that is replaced by an asterisk. The map contains carbon utilization pathways of glycolysis (map00010), pentose phosphate pathway (map00030), and citrate cycle (map00020), and six known carbon fixation pathways (map00710 and map00720) as well as some pathways of methane metabolism (map00680). The six carbon fixation pathways are: (1) reductive pentose phosphate cycle (Calvin cycle) in plants and cyanobacteria that perform oxygenic photosynthesis, (2) reductive citrate cycle in photosynthetic green sulfur bacteria and some chemolithoautotrophs, (3) 3-hydroxypropionate bi-cycle in photosynthetic green nonsulfur bacteria, two variants of 4-hydroxybutyrate pathways in Crenarchaeota called (4) hydroxypropionate-hydroxybutyrate cycle and (5) dicarboxylate-hydroxybutyrate cycle, and (6) reductive acetyl-CoA pathway in methanogenic bacteria.

## Pentose phosphate pathway (Pentose phosphate cycle) (module M00004, complete in this genome)
1) beta-D-Glucose 6-phosphate => D-Glucono-1,5-lactone 6-phosphate. beta-D-Glucose 6-phosphate + NADP+ <=> D-Glucono-1,5-lactone 6-phosphate + NADPH + H+ (R02736, EC 1.1.1.363, 1.1.1.49). Catalysed by glucose-6-phosphate 1-dehydrogenase: zwf (PNIG_a1411). Alternatively: beta-D-Glucose 6-phosphate + NAD+ <=> D-Glucono-1,5-lactone 6-phosphate + NADH + H+ (R10907, EC 1.1.1.363). Catalysed by glucose-6-phosphate 1-dehydrogenase: zwf.
2) D-Glucono-1,5-lactone 6-phosphate => 6-Phospho-D-gluconate. D-Glucono-1,5-lactone 6-phosphate + H2O <=> 6-Phospho-D-gluconate (R02035, EC 3.1.1.31). Catalysed by 6-phosphogluconolactonase: devB (PNIG_a1413).
3) 6-Phospho-D-gluconate => D-Ribulose 5-phosphate. 6-Phospho-D-gluconate + NADP+ <=> D-Ribulose 5-phosphate + CO2 + NADPH + H+ (R01528, EC 1.1.1.44). Catalysed by 6-phosphogluconate dehydrogenase: gnd (PNIG_a1871). Alternatively: 6-Phospho-D-gluconate + NAD+ <=> D-Ribulose 5-phosphate + CO2 + NADH + H+ (R10221, EC 1.1.1.343). Catalysed by 6-phosphogluconate dehydrogenase: gnd.
4) D-Ribulose 5-phosphate <=> D-Xylulose 5-phosphate (R01529, EC 5.1.3.1). Catalysed by ribulose-phosphate 3-epimerase: rpe (PNIG_a3459).
5) From the product of step 3: D-Ribulose 5-phosphate <=> D-Ribose 5-phosphate. D-Ribose 5-phosphate <=> D-Ribulose 5-phosphate (R01056, EC 5.3.1.6). Catalysed by ribose 5-phosphate isomerase A: rpiA (PNIG_a0801).
6) D-Ribose 5-phosphate + D-Xylulose 5-phosphate <=> Sedoheptulose 7-phosphate + D-Glyceraldehyde 3-phosphate. Sedoheptulose 7-phosphate + D-Glyceraldehyde 3-phosphate <=> D-Ribose 5-phosphate + D-Xylulose 5-phosphate (R01641, EC 2.2.1.1). Catalysed by transketolase: tktA (PNIG_a0805).
7) Sedoheptulose 7-phosphate + D-Glyceraldehyde 3-phosphate <=> D-Erythrose 4-phosphate + D-Fructose 6-phosphate (R08575, EC 2.2.1.2). Catalysed by transaldolase: talA (PNIG_a3264).
8) D-Erythrose 4-phosphate + D-Xylulose 5-phosphate <=> D-Fructose 6-phosphate + D-Glyceraldehyde 3-phosphate. D-Fructose 6-phosphate + D-Glyceraldehyde 3-phosphate <=> D-Erythrose 4-phosphate + D-Xylulose 5-phosphate (R01067, EC 2.2.1.1). Catalysed by transketolase: tktA.
9) D-Fructose 6-phosphate <=> alpha-D-Glucose 6-phosphate. alpha-D-Glucose 6-phosphate <=> D-Fructose 6-phosphate (R13199, EC 5.3.1.9). Catalysed by glucose-6-phosphate isomerase: pgi (PNIG_a1410).
10) alpha-D-Glucose 6-phosphate <=> beta-D-Glucose 6-phosphate (R02739, EC 5.3.1.9). Catalysed by glucose-6-phosphate isomerase: pgi.

## Citrate cycle (TCA cycle, Krebs cycle) (module M00009, complete in this genome)
1) Acetyl-CoA + Oxaloacetate <=> Citrate. Citrate + CoA <=> Acetyl-CoA + H2O + Oxaloacetate (R00351, EC 2.3.3.1, 2.3.3.5). Catalysed by citrate synthase: gltA (PNIG_a2161); 2-methylcitrate synthase: prpC (PNIG_a2387).
2) Citrate => Isocitrate. Citrate <=> cis-Aconitate + H2O (R01325, EC 4.2.1.3). Catalysed by aconitate hydratase: acnA (PNIG_a0176); aconitate hydratase 2 / 2-methylisocitrate dehydratase: acnB (PNIG_a0206). Then: Isocitrate <=> cis-Aconitate + H2O (R01900, EC 4.2.1.3). Catalysed by aconitate hydratase: acnA; aconitate hydratase 2 / 2-methylisocitrate dehydratase: acnB. Alternatively: Citrate <=> Isocitrate (R01324, EC 4.2.1.3). Catalysed by aconitate hydratase: acnA; aconitate hydratase 2 / 2-methylisocitrate dehydratase: acnB.
3) Isocitrate => 2-Oxoglutarate. Isocitrate + NADP+ <=> Oxalosuccinate + NADPH + H+ (R01899, EC 1.1.1.42). Catalysed by isocitrate dehydrogenase: icd (PNIG_a1737), icd (PNIG_a2252). Then: Oxalosuccinate <=> 2-Oxoglutarate + CO2 (R00268, EC 1.1.1.42). Catalysed by isocitrate dehydrogenase: icd. Alternatively: Isocitrate + NADP+ <=> 2-Oxoglutarate + CO2 + NADPH + H+ (R00267, EC 1.1.1.42). Catalysed by isocitrate dehydrogenase: icd. Alternatively: Isocitrate + NAD+ <=> 2-Oxoglutarate + CO2 + NADH + H+ (R00709, EC 1.1.1.41). Catalysed by isocitrate dehydrogenase (NAD+): PNIG_b0630.
4) 2-Oxoglutarate + Enzyme N6-(lipoyl)lysine => [Dihydrolipoyllysine-residue succinyltransferase] S-succinyldihydrolipoyllysine. 2-Oxoglutarate + Thiamin diphosphate <=> 3-Carboxy-1-hydroxypropyl-ThPP + CO2 (R00621, EC 1.2.4.2). Catalysed by 2-oxoglutarate dehydrogenase E1 component: sucA (PNIG_a2156). Then: 3-Carboxy-1-hydroxypropyl-ThPP + Enzyme N6-(lipoyl)lysine <=> [Dihydrolipoyllysine-residue succinyltransferase] S-succinyldihydrolipoyllysine + Thiamin diphosphate (R03316, EC 1.2.4.2). Catalysed by 2-oxoglutarate dehydrogenase E1 component: sucA. Alternatively: 2-Oxoglutarate + Enzyme N6-(lipoyl)lysine <=> [Dihydrolipoyllysine-residue succinyltransferase] S-succinyldihydrolipoyllysine + CO2 (R01700, EC 1.2.4.2). Catalysed by 2-oxoglutarate dehydrogenase E1 component: sucA.
5) [Dihydrolipoyllysine-residue succinyltransferase] S-succinyldihydrolipoyllysine => Succinyl-CoA + Enzyme N6-(dihydrolipoyl)lysine. Succinyl-CoA + Enzyme N6-(dihydrolipoyl)lysine <=> CoA + [Dihydrolipoyllysine-residue succinyltransferase] S-succinyldihydrolipoyllysine (R02570, EC 2.3.1.61). Catalysed by 2-oxoglutarate dehydrogenase E2 component (dihydrolipoamide succinyltransferase): sucB (PNIG_a2155).
6) Enzyme N6-(dihydrolipoyl)lysine => Enzyme N6-(lipoyl)lysine. Enzyme N6-(dihydrolipoyl)lysine + NAD+ <=> Enzyme N6-(lipoyl)lysine + NADH + H+ (R07618, EC 1.8.1.4). Catalysed by dihydrolipoyl dehydrogenase: pdhD (PNIG_a0489), pdhD (PNIG_a0919).
7) Succinyl-CoA <=> Succinate. ATP + Succinate + CoA <=> ADP + Orthophosphate + Succinyl-CoA (R00405, EC 6.2.1.5). Catalysed by succinyl-CoA synthetase alpha subunit: sucD (PNIG_a2153); succinyl-CoA synthetase beta subunit: sucC (PNIG_a2154). Alternatively: Succinyl-CoA + Acetate <=> Acetyl-CoA + Succinate (R10343, EC 2.8.3.18). Catalysed by succinyl-CoA:acetate CoA-transferase: aarC (PNIG_a2661).
8) Succinate <=> Fumarate. Quinone + Succinate <=> Hydroquinone + Fumarate (R02164, EC 1.3.5.1). Catalysed by succinate dehydrogenase flavoprotein subunit: sdhA (PNIG_a2158); succinate dehydrogenase iron-sulfur subunit: sdhB (PNIG_a2157); succinate dehydrogenase cytochrome b subunit: sdhC (PNIG_a2160); succinate dehydrogenase membrane anchor subunit: sdhD (PNIG_a2159).
9) Fumarate <=> (S)-Malate. (S)-Malate <=> Fumarate + H2O (R01082, EC 4.2.1.2). Catalysed by fumarate hydratase, class I: fumA (PNIG_a1440); fumarate hydratase, class II: fumC (PNIG_a0056).
10) (S)-Malate <=> Oxaloacetate. (S)-Malate + NAD+ <=> Oxaloacetate + NADH + H+ (R00342, EC 1.1.1.37). Catalysed by malate dehydrogenase: mdh (PNIG_a3396).

## Methylcitrate cycle (module M00982, complete in this genome)
1) Oxaloacetate + Propanoyl-CoA <=> 2-Methylcitrate. 2-Methylcitrate + CoA <=> Propanoyl-CoA + Oxaloacetate + H2O (R00931, EC 2.3.3.5). Catalysed by 2-methylcitrate synthase: prpC.
2) 2-Methylcitrate => 2-Methyl-trans-aconitate. 2-Methylcitrate <=> 2-Methyl-trans-aconitate + H2O (R11263, EC 4.2.1.117). Catalysed by 2-methylcitrate dehydratase (2-methyl-trans-aconitate forming): acnA (PNIG_a2385).
3) 2-Methyl-trans-aconitate <=> (Z)-But-2-ene-1,2,3-tricarboxylate (R11264, EC 5.3.3.-). Catalysed by 2-methylaconitate isomerase: PNIG_a2384.
* Alternative to steps 2-3: 2-Methylcitrate => (Z)-But-2-ene-1,2,3-tricarboxylate. 2-Methylcitrate <=> (Z)-But-2-ene-1,2,3-tricarboxylate + H2O (R04424, EC 4.2.1.79). Catalysed by 2-methylcitrate dehydratase: prpD (PNIG_a2375).
4) (Z)-But-2-ene-1,2,3-tricarboxylate <=> (2S,3R)-3-Hydroxybutane-1,2,3-tricarboxylate. (2S,3R)-3-Hydroxybutane-1,2,3-tricarboxylate <=> (Z)-But-2-ene-1,2,3-tricarboxylate + H2O (R04425, EC 4.2.1.99). Catalysed by aconitate hydratase 2 / 2-methylisocitrate dehydratase: acnB; aconitate hydratase A / 2-methylisocitrate dehydratase: acnA.
5) (2S,3R)-3-Hydroxybutane-1,2,3-tricarboxylate <=> Succinate. (2S,3R)-3-Hydroxybutane-1,2,3-tricarboxylate <=> Pyruvate + Succinate (R00409, EC 4.1.3.30). Catalysed by isocitrate/methylisocitrate lyase: aceA (PNIG_b0076); methylisocitrate lyase: prpB (PNIG_a2388).
6) Succinate <=> Fumarate. Reaction R02164 (sdhA, sdhB, sdhC, sdhD), as in step 8 of module M00009.
7) Fumarate <=> (S)-Malate. Reaction R01082 (fumA, fumC), as in step 9 of module M00009.
8) (S)-Malate <=> Oxaloacetate. Reaction R00342 (mdh), as in step 10 of module M00009.

## Glycolysis, core module involving three-carbon compounds (module M00002, complete in this genome)
1) Glycerone phosphate <=> D-Glyceraldehyde 3-phosphate. D-Glyceraldehyde 3-phosphate <=> Glycerone phosphate (R01015, EC 5.3.1.1). Catalysed by triosephosphate isomerase (TIM): tpiA (PNIG_a1051).
2) D-Glyceraldehyde 3-phosphate <=> 3-Phospho-D-glyceroyl phosphate. D-Glyceraldehyde 3-phosphate + Orthophosphate + NAD+ <=> 3-Phospho-D-glyceroyl phosphate + NADH + H+ (R01061, EC 1.2.1.12). Catalysed by glyceraldehyde 3-phosphate dehydrogenase (phosphorylating): gapA (PNIG_a1822), gapA (PNIG_a2563).
3) 3-Phospho-D-glyceroyl phosphate <=> 3-Phospho-D-glycerate. ATP + 3-Phospho-D-glycerate <=> ADP + 3-Phospho-D-glyceroyl phosphate (R01512, EC 2.7.2.3). Catalysed by phosphoglycerate kinase: pgk (PNIG_a0713).
4) 3-Phospho-D-glycerate <=> 2-Phospho-D-glycerate. 2-Phospho-D-glycerate <=> 3-Phospho-D-glycerate (R01518, EC 5.4.2.12). Catalysed by 2,3-bisphosphoglycerate-independent phosphoglycerate mutase: gpmI (PNIG_a0453).
5) 2-Phospho-D-glycerate <=> Phosphoenolpyruvate. 2-Phospho-D-glycerate <=> Phosphoenolpyruvate + H2O (R00658, EC 4.2.1.11). Catalysed by enolase 1/2/3: eno (PNIG_a0898).
6) Phosphoenolpyruvate => Pyruvate. ATP + Pyruvate <=> ADP + Phosphoenolpyruvate (R00200, EC 2.7.1.40). Catalysed by pyruvate kinase: pyk (PNIG_a1870).

## Glyoxylate cycle (module M00012, complete in this genome)
1) Acetyl-CoA + Oxaloacetate <=> Citrate. Reaction R00351 (gltA, prpC), as in step 1 of module M00009.
2) Citrate => cis-Aconitate. Reaction R01325 (acnA, acnB), as in step 2 of module M00009.
3) cis-Aconitate => Isocitrate. Reaction R01900 (acnA, acnB), as in step 2 of module M00009.
4) Isocitrate => Glyoxylate. Isocitrate <=> Succinate + Glyoxylate (R00479, EC 4.1.3.1). Catalysed by isocitrate/methylisocitrate lyase: aceA.
5) Acetyl-CoA + Glyoxylate <=> (S)-Malate. (S)-Malate + CoA <=> Acetyl-CoA + H2O + Glyoxylate (R00472, EC 2.3.3.9). Catalysed by malate synthase: aceB (PNIG_b0075).
6) (S)-Malate <=> Oxaloacetate. Reaction R00342 (mdh), as in step 10 of module M00009.

## Entner-Doudoroff pathway, glucose-6P => glyceraldehyde-3P + pyruvate (module M00008, complete in this genome)
1) beta-D-Glucose 6-phosphate => D-Glucono-1,5-lactone 6-phosphate. Reaction R02736 (zwf), as in step 1 of module M00004.
2) D-Glucono-1,5-lactone 6-phosphate => 6-Phospho-D-gluconate. Reaction R02035 (devB), as in step 2 of module M00004.
3) 6-Phospho-D-gluconate => 2-Dehydro-3-deoxy-6-phospho-D-gluconate. 6-Phospho-D-gluconate <=> 2-Dehydro-3-deoxy-6-phospho-D-gluconate + H2O (R02036, EC 4.2.1.12). Catalysed by phosphogluconate dehydratase: edd (PNIG_a1820).
4) 2-Dehydro-3-deoxy-6-phospho-D-gluconate <=> D-Glyceraldehyde 3-phosphate + Pyruvate (R05605, EC 4.1.2.14). Catalysed by 2-dehydro-3-deoxyphosphogluconate aldolase / (4S)-4-hydroxy-2-oxoglutarate aldolase: eda (PNIG_a1821).

## Glycine cleavage system (module M00621, complete in this genome)
1) Glycine + Lipoylprotein <=> [Protein]-S8-aminomethyldihydrolipoyllysine + CO2 (R03425, EC 1.4.4.2). Catalysed by glycine cleavage system P protein (glycine dehydrogenase): gcvP (PNIG_a3156).
2) [Protein]-S8-aminomethyldihydrolipoyllysine + Tetrahydrofolate <=> Dihydrolipoylprotein + 5,10-Methylenetetrahydrofolate + Ammonia (R04125, EC 2.1.2.10). Catalysed by glycine cleavage system T protein (aminomethyltransferase): gcvT (PNIG_a3158).
3) Dihydrolipoylprotein => Lipoylprotein. Dihydrolipoylprotein + NAD+ <=> Lipoylprotein + NADH + H+ (R03815, EC 1.8.1.4). Catalysed by dihydrolipoyl dehydrogenase: pdhD.
4) From the substrate of step 2: Glycine + Tetrahydrofolate => Ammonia + 5,10-Methylenetetrahydrofolate. Glycine + Tetrahydrofolate + NAD+ <=> 5,10-Methylenetetrahydrofolate + Ammonia + CO2 + NADH + H+ (R01221, EC 1.4.1.27). Catalysed by glycine cleavage system P protein (glycine dehydrogenase): gcvP; dihydrolipoyl dehydrogenase: pdhD; glycine cleavage system T protein (aminomethyltransferase): gcvT; glycine cleavage system H protein: gcvH (PNIG_a3157).

## Serine biosynthesis, glycerate-3P => serine (module M00020, complete in this genome)
1) 3-Phospho-D-glycerate => 3-Phosphonooxypyruvate. 3-Phospho-D-glycerate + NAD+ <=> 3-Phosphonooxypyruvate + NADH + H+ (R01513, EC 1.1.1.95). Catalysed by D-3-phosphoglycerate dehydrogenase / 2-oxoglutarate reductase: serA (PNIG_a0799).
2) 3-Phosphonooxypyruvate => O-Phospho-L-serine. O-Phospho-L-serine + 2-Oxoglutarate <=> 3-Phosphonooxypyruvate + L-Glutamate (R04173, EC 2.6.1.52). Catalysed by phosphoserine aminotransferase: serC (PNIG_a1888).
3) O-Phospho-L-serine => L-Serine. O-Phospho-L-serine + H2O <=> L-Serine + Orthophosphate (R00582, EC 3.1.3.3). Catalysed by phosphoserine phosphatase: serB (PNIG_a0793).

## Cysteine biosynthesis, serine => cysteine (module M00021, complete in this genome)
1) L-Serine => O-Acetyl-L-serine. L-Serine + Acetyl-CoA <=> O-Acetyl-L-serine + CoA (R00586, EC 2.3.1.30). Catalysed by serine O-acetyltransferase: cysE (PNIG_a0774).
2) O-Acetyl-L-serine + Hydrogen sulfide => L-Cysteine. O-Acetyl-L-serine + Hydrogen sulfide <=> L-Cysteine + Acetate (R00897, EC 2.5.1.47). Catalysed by cysteine synthase: cysK (PNIG_a2579).

## Reductive pentose phosphate cycle (Calvin cycle) (module M00165, partly present)
1) CO2 + D-Ribulose 1,5-bisphosphate => 3-Phospho-D-glycerate. Reaction R00024. No gene is listed for this step.
2) 3-Phospho-D-glycerate <=> 3-Phospho-D-glyceroyl phosphate. Reaction R01512 (pgk), as in step 3 of module M00002.
3) 3-Phospho-D-glyceroyl phosphate <=> D-Glyceraldehyde 3-phosphate. Reaction R01061 (gapA), as in step 2 of module M00002.
4) D-Glyceraldehyde 3-phosphate <=> Glycerone phosphate. Reaction R01015 (tpiA), as in step 1 of module M00002.
5) D-Glyceraldehyde 3-phosphate + Glycerone phosphate <=> D-Fructose 1,6-bisphosphate. D-Fructose 1,6-bisphosphate <=> Glycerone phosphate + D-Glyceraldehyde 3-phosphate (R01068, EC 4.1.2.13). Catalysed by fructose-bisphosphate aldolase, class I: PNIG_b0733; fructose-bisphosphate aldolase, class II: fbaA (PNIG_a0714), fbaA (PNIG_a1329).
6) D-Fructose 1,6-bisphosphate => D-Fructose 6-phosphate. D-Fructose 1,6-bisphosphate + H2O <=> D-Fructose 6-phosphate + Orthophosphate (R00762, EC 3.1.3.11). Catalysed by fructose-1,6-bisphosphatase I: fbp (PNIG_a0564), fbp (PNIG_b0734).
7) D-Fructose 6-phosphate + D-Glyceraldehyde 3-phosphate <=> D-Erythrose 4-phosphate + D-Xylulose 5-phosphate. Reaction R01067 (tktA), as in step 8 of module M00004.
8) D-Erythrose 4-phosphate + Glycerone phosphate => Sedoheptulose 1,7-bisphosphate. Sedoheptulose 1,7-bisphosphate <=> Glycerone phosphate + D-Erythrose 4-phosphate (R01829, EC 4.1.2.13). Catalysed by fructose-bisphosphate aldolase, class I: PNIG_b0733; fructose-bisphosphate aldolase, class II: fbaA.
9) From the product of step 7: D-Erythrose 4-phosphate + D-Fructose 6-phosphate <=> Sedoheptulose 7-phosphate + D-Glyceraldehyde 3-phosphate. Reaction R08575 (talA), as in step 7 of module M00004.
10) From the product of step 8: Sedoheptulose 1,7-bisphosphate => Sedoheptulose 7-phosphate. Reaction R01845. No gene is listed for this step.
11) Sedoheptulose 7-phosphate + D-Glyceraldehyde 3-phosphate <=> D-Ribose 5-phosphate + D-Xylulose 5-phosphate. Reaction R01641 (tktA), as in step 6 of module M00004.
12) D-Ribose 5-phosphate <=> D-Ribulose 5-phosphate. Reaction R01056 (rpiA), as in step 5 of module M00004.
13) From the product of step 11: D-Xylulose 5-phosphate <=> D-Ribulose 5-phosphate. Reaction R01529 (rpe), as in step 4 of module M00004.
14) D-Ribulose 5-phosphate => D-Ribulose 1,5-bisphosphate. Reaction R01523. No gene is listed for this step.

## Formaldehyde assimilation, serine pathway (module M00346, partly present)
1) Glycine => L-Serine. 5,10-Methylenetetrahydrofolate + Glycine + H2O <=> Tetrahydrofolate + L-Serine (R00945, EC 2.1.2.1). Catalysed by glycine hydroxymethyltransferase: glyA (PNIG_a3043).
2) L-Serine => Hydroxypyruvate. Reaction R00588. No gene is listed for this step.
3) Hydroxypyruvate => D-Glycerate. D-Glycerate + NAD+ <=> Hydroxypyruvate + NADH + H+ (R01388, EC 1.1.1.29). Catalysed by glycerate dehydrogenase: hprA (PNIG_a3333).
4) D-Glycerate => 2-Phospho-D-glycerate. Reaction R08572. No gene is listed for this step.
5) 2-Phospho-D-glycerate <=> Phosphoenolpyruvate. Reaction R00658 (eno), as in step 5 of module M00002.
6) Phosphoenolpyruvate => Oxaloacetate. Orthophosphate + Oxaloacetate <=> H2O + Phosphoenolpyruvate + CO2 (R00345, EC 4.1.1.31). Catalysed by phosphoenolpyruvate carboxylase: ppc (PNIG_b0442).
7) Oxaloacetate <=> (S)-Malate. Reaction R00342 (mdh), as in step 10 of module M00009.
8) (S)-Malate => L-Malyl-CoA. Reaction R01256. No gene is listed for this step.
9) L-Malyl-CoA <=> Glyoxylate. Reaction R00473. No gene is listed for this step.
10) Glyoxylate => Glycine. Reaction R00588. No gene is listed for this step.

## Further reactions
* Acetyl-CoA => Malonyl-CoA. ATP + Acetyl-CoA + HCO3- <=> ADP + Orthophosphate + Malonyl-CoA (R00742, EC 6.4.1.2). Catalysed by acetyl-CoA carboxylase, biotin carboxylase subunit: accC (PNIG_a0304); acetyl-CoA carboxylase carboxyl transferase subunit alpha: accA (PNIG_a2670); acetyl-CoA carboxylase carboxyl transferase subunit beta: accD (PNIG_a2744); acetyl-CoA carboxylase biotin carboxyl carrier protein: accB (PNIG_a0302).
* 3-Hydroxypropionyl-CoA => Propenoyl-CoA. 3-Hydroxypropionyl-CoA <=> Propenoyl-CoA + H2O (R03045, EC 4.2.1.17). Catalysed by 3-hydroxyacyl-CoA dehydrogenase / enoyl-CoA hydratase / 3-hydroxybutyryl-CoA epimerase: fadJ (PNIG_a1168); 3-hydroxyacyl-CoA dehydrogenase / enoyl-CoA hydratase / 3-hydroxybutyryl-CoA epimerase / enoyl-CoA isomerase: fadB (PNIG_a0014).
* Crotonoyl-CoA <=> (S)-3-Hydroxybutanoyl-CoA. (S)-3-Hydroxybutanoyl-CoA <=> Crotonoyl-CoA + H2O (R03026, EC 4.2.1.17). Catalysed by 3-hydroxyacyl-CoA dehydrogenase / enoyl-CoA hydratase / 3-hydroxybutyryl-CoA epimerase: fadJ; 3-hydroxyacyl-CoA dehydrogenase / enoyl-CoA hydratase / 3-hydroxybutyryl-CoA epimerase / enoyl-CoA isomerase: fadB.
* (S)-3-Hydroxybutanoyl-CoA <=> Acetoacetyl-CoA. (S)-3-Hydroxybutanoyl-CoA + NAD+ <=> Acetoacetyl-CoA + NADH + H+ (R01975, EC 1.1.1.35). Catalysed by 3-hydroxyacyl-CoA dehydrogenase / enoyl-CoA hydratase / 3-hydroxybutyryl-CoA epimerase: fadJ; 3-hydroxyacyl-CoA dehydrogenase / enoyl-CoA hydratase / 3-hydroxybutyryl-CoA epimerase / enoyl-CoA isomerase: fadB.
* Acetoacetyl-CoA <=> Acetyl-CoA. 2 Acetyl-CoA <=> CoA + Acetoacetyl-CoA (R00238, EC 2.3.1.16, 2.3.1.9). Catalysed by acetyl-CoA C-acetyltransferase: PNIG_a1082, atoB (PNIG_a1093), atoB (PNIG_a1929), atoB (PNIG_a2091), atoB (PNIG_a2775).
* Pyruvate => Phosphoenolpyruvate. ATP + Pyruvate + H2O <=> AMP + Phosphoenolpyruvate + Orthophosphate (R00199, EC 2.7.9.2). Catalysed by pyruvate, water dikinase: pps (PNIG_b0745).
* alpha-D-Glucose => alpha-D-Glucose 6-phosphate. ATP + alpha-D-Glucose <=> ADP + alpha-D-Glucose 6-phosphate (R01786, EC 2.7.1.2). Catalysed by glucokinase: glk (PNIG_a1818).
* Hydrogen peroxide => Oxygen. 2 Hydrogen peroxide <=> Oxygen + 2 H2O (R00009, EC 1.11.1.6). Catalysed by catalase: katE (PNIG_a2355), katE (PNIG_b0302).
* D-Glycerate => 3-Phospho-D-glycerate. ATP + D-Glycerate <=> ADP + 3-Phospho-D-glycerate (R01514, EC 2.7.1.31). Catalysed by D-glycerate 3-kinase: PNIG_b0523.
* (S)-Malate <=> Pyruvate. (S)-Malate + NAD+ <=> Pyruvate + CO2 + NADH + H+ (R00214, EC 1.1.1.38). Catalysed by malate dehydrogenase (oxaloacetate-decarboxylating): maeA (PNIG_a2068).
* Acetate => Acetyl-CoA. ATP + Acetate + CoA <=> AMP + Diphosphate + Acetyl-CoA (R00235, EC 6.2.1.1). Catalysed by acetyl-CoA synthetase: acs (PNIG_a0845).
* 10-Formyltetrahydrofolate => 5,10-Methenyltetrahydrofolate. 5,10-Methenyltetrahydrofolate + H2O <=> 10-Formyltetrahydrofolate + H+ (R01655, EC 3.5.4.9). Catalysed by methylenetetrahydrofolate dehydrogenase (NADP+) / methenyltetrahydrofolate cyclohydrolase: folD (PNIG_a2731).
* 5,10-Methenyltetrahydrofolate => 5,10-Methylenetetrahydrofolate. 5,10-Methylenetetrahydrofolate + NADP+ <=> 5,10-Methenyltetrahydrofolate + NADPH (R01220, EC 1.5.1.5). Catalysed by methylenetetrahydrofolate dehydrogenase (NADP+) / methenyltetrahydrofolate cyclohydrolase: folD.
* 3-Oxopropanoate => Acetyl-CoA. 3-Oxopropanoate + CoA + NAD+ <=> Acetyl-CoA + CO2 + NADH + H+ (R00705, EC 1.2.1.18, 1.2.1.27). Catalysed by malonate-semialdehyde dehydrogenase (acetylating) / methylmalonate-semialdehyde dehydrogenase: mmsA (PNIG_a1930).
* 3-Oxopropanoate => Acetyl-CoA. 3-Oxopropanoate + CoA + NADP+ <=> Acetyl-CoA + CO2 + NADPH + H+ (R00706, EC 1.2.1.18). Catalysed by malonate-semialdehyde dehydrogenase (acetylating) / methylmalonate-semialdehyde dehydrogenase: mmsA.
* Oxaloacetate => Phosphoenolpyruvate. ATP + Oxaloacetate <=> ADP + Phosphoenolpyruvate + CO2 (R00341, EC 4.1.1.49). Catalysed by phosphoenolpyruvate carboxykinase (ATP): pckA (PNIG_a0266).
* (S)-Malate <=> Pyruvate + CO2. (S)-Malate + NADP+ <=> Pyruvate + CO2 + NADPH + H+ (R00216, EC 1.1.1.40). Catalysed by malate dehydrogenase (oxaloacetate-decarboxylating)(NADP+): maeB (PNIG_a3477).
* D-Ribose 5-phosphate <=> 5-Phospho-alpha-D-ribose 1-diphosphate. ATP + D-Ribose 5-phosphate <=> AMP + 5-Phospho-alpha-D-ribose 1-diphosphate (R01049, EC 2.7.6.1). Catalysed by ribose-phosphate pyrophosphokinase: prsA (PNIG_a1272).
* Pyruvate => Acetyl-CoA. Pyruvate + CoA + NAD+ <=> Acetyl-CoA + CO2 + NADH + H+ (R00209, EC 1.2.1.104). Catalysed by pyruvate dehydrogenase E1 component: aceE (PNIG_a0485); dihydrolipoyl dehydrogenase: pdhD; pyruvate dehydrogenase E2 component (dihydrolipoyllysine-residue acetyltransferase): pdhC (PNIG_a0488).
* Crotonoyl-CoA => Butanoyl-CoA. Butanoyl-CoA + NAD+ <=> Crotonoyl-CoA + NADH + H+ (R01171, EC 1.3.1.44). Catalysed by enoyl-[acyl-carrier protein] reductase / trans-2-enoyl-CoA reductase (NAD+): fabV (PNIG_a2914).
* 2-Oxoglutarate => Succinyl-CoA. 2-Oxoglutarate + CoA + NAD+ <=> Succinyl-CoA + CO2 + NADH + H+ (R08549, EC 1.2.1.105). Catalysed by 2-oxoglutarate dehydrogenase E1 component: sucA; dihydrolipoyl dehydrogenase: pdhD; 2-oxoglutarate dehydrogenase E2 component (dihydrolipoamide succinyltransferase): sucB.
* alpha-D-Glucose 6-phosphate <=> beta-D-Fructose 6-phosphate (R02740, EC 5.3.1.9). Catalysed by glucose-6-phosphate isomerase: pgi.
* L-Serine => Ammonia + Pyruvate. L-Serine <=> Pyruvate + Ammonia (R00220, EC 4.3.1.17, 4.3.1.19). Catalysed by L-serine dehydratase: sdaA (PNIG_a1437); threonine dehydratase: ilvA (PNIG_a3529).
* D-Gluconic acid => 6-Phospho-D-gluconate. ATP + D-Gluconic acid <=> ADP + 6-Phospho-D-gluconate (R01737, EC 2.7.1.12). Catalysed by gluconokinase: gntK (PNIG_b0648).
* Formaldehyde => Formate. S-Formylglutathione + H2O <=> Formate + Glutathione (R00527, EC 3.1.2.12). Catalysed by S-formylglutathione hydrolase: frmB (PNIG_a1848).
* Formaldehyde => Formate. S-(Hydroxymethyl)glutathione + NAD+ <=> S-Formylglutathione + NADH + H+ (R06983, EC 1.1.1.284). Catalysed by S-(hydroxymethyl)glutathione dehydrogenase / alcohol dehydrogenase: frmA (PNIG_a1849), frmA (PNIG_a2881).

## Modules complete in this genome
* Serine biosynthesis, glycerate-3P => serine (M00020)
* Cysteine biosynthesis, serine => cysteine (M00021)
* Citrate cycle, first carbon oxidation, oxaloacetate => 2-oxoglutarate (M00010)
* Citrate cycle, second carbon oxidation, 2-oxoglutarate => oxaloacetate (M00011)
* Glyoxylate cycle (M00012)
* Glycolysis, core module involving three-carbon compounds (M00002)
* Pentose phosphate pathway (Pentose phosphate cycle) (M00004)
* PRPP biosynthesis, ribose-5P => PRPP (M00005)
* Pentose phosphate pathway, oxidative phase, glucose-6P => ribulose-5P (M00006)
* Pentose phosphate pathway, non-oxidative phase, fructose-6P => ribose-5P (M00007)
* Entner-Doudoroff pathway, glucose-6P => glyceraldehyde-3P + pyruvate (M00008)
* Citrate cycle (TCA cycle, Krebs cycle) (M00009)
* Glycine cleavage system (M00621)
* CAM (Crassulacean acid metabolism), dark (M00168)
* Pyruvate oxidation, pyruvate => acetyl-CoA (M00307)
* Methylcitrate cycle (M00982)
